Path2Models BMID000000140712: Amino sugar and nucleotide sugar metabolism
Organism: Neisseria meningitidis serogroup B (strain MC58)
25 reactions and 28 genes.
The model assigns no subsystems; reactions are grouped by the KEGG pathway of their KEGG reaction, so a group may be only a fragment of its pathway. Arrows are two-way because the pipeline did not curate directions.

1. UDP-glucose 4-epimerase (MNXR55998_i), EC 5.1.3.2
   UDP-D-glucose(2-) <-> UDP-alpha-D-galactose  (intracellular)
   Genes: NMB0064 or NMB0078 or MetaCyc_GHGG_70_MONOMER
   KEGG R00291

2. UDP-glucose:alpha-D-galactose-1-phosphate uridylyltransferase (MNXR56013_i), EC 2.7.7.12
   alpha-D-galactose 1-phosphate(2-) + UDP-D-glucose(2-) <-> alpha-D-glucose 1-phosphate(2-) + UDP-alpha-D-galactose  (intracellular)
   KEGG R00955

3. alpha-D-Glucose 1-phosphate 1,6-phosphomutase (MNXR34277_i), EC 5.4.2.10, 5.4.2.2, 5.4.2.5, 5.4.2.6, 5.4.2.8
   alpha-D-glucose 6-phosphate(2-) <-> alpha-D-glucose 1-phosphate(2-)  (intracellular)
   Genes: NMB0790 or MetaCyc_GHGG_821_MONOMER
   KEGG R00959

4. UTP:alpha-D-glucose-1-phosphate uridylyltransferase (MNXR37123_i), EC 2.7.7.9
   H(+) + diphosphate(3-) + UDP-D-glucose(2-) <-> H(+) + UTP (3-) + alpha-D-glucose 1-phosphate(2-)  (intracellular)
   Genes: NMB0638 or MetaCyc_GHGG_664_MONOMER
   KEGG R00289

5. UTP:N-acetyl-alpha-D-glucosamine-1-phosphate uridylyltransferase (MNXR5200_i), EC 2.7.7.23
   H(+) + diphosphate(3-) + UDP-N-acetyl-alpha-D-glucosamine(2-) <-> H(+) + UTP (3-) + N-acetyl-alpha-D-glucosamine 1-phosphate(2-)  (intracellular)
   Genes: NMB0038 or MetaCyc_GHGG_39_MONOMER
   KEGG R00416

6. Acetyl-CoA:D-glucosamine-1-phosphate N-acetyltransferase (MNXR2417_i), EC 2.3.1.157
   H(+) + CoA + N-acetyl-alpha-D-glucosamine 1-phosphate(2-) <-> acetyl-CoA(4-) + alpha-D-glucosamine 1-phosphate(1-)  (intracellular)
   Genes: NMB0038 or MetaCyc_GHGG_39_MONOMER
   KEGG R05332

7. D-Glucosamine 1-phosphate 1,6-phosphomutase (MNXR4183_i), EC 5.4.2.10, 5.4.2.2
   alpha-D-glucosamine 1-phosphate(1-) <-> 2-ammonio-2-deoxy-D-glucopyranose 6-phosphate(1-)  (intracellular)
   Genes: NMB1690 or MetaCyc_GHGG_1745_MONOMER
   KEGG R02060

8. L-glutamine:D-fructose-6-phosphate isomerase (deaminating) (MNXR37162_i), EC 2.6.1.16
   L-glutamine zwitterion + beta-D-fructofuranose 6-phosphate(2-) <-> 2-ammonio-2-deoxy-D-glucopyranose 6-phosphate(1-) + L-glutamate  (intracellular)
   Genes: NMB0031 or MetaCyc_GHGG_32_MONOMER
   KEGG R00768

9. D-glucosamine-6-phosphate aminohydrolase (ketol isomerizing) (MNXR37125_i), EC 3.5.99.6
   H2O + 2-ammonio-2-deoxy-D-glucopyranose 6-phosphate(1-) <-> NH4(+) + beta-D-fructofuranose 6-phosphate(2-)  (intracellular)
   Genes: NMB0031
   KEGG R00765

10. alpha-D-Glucose 6-phosphate ketol-isomerase (MNXR35757_i), EC 5.3.1.9
   beta-D-fructofuranose 6-phosphate(2-) <-> alpha-D-glucose 6-phosphate(2-)  (intracellular)
   Genes: NMB0334 or NMB1388 or MetaCyc_GHGG_355_MONOMER or MetaCyc_GHGG_1426_MONOMER
   KEGG R02740

11. ATP:alpha-D-glucose 6-phosphotransferase (MNXR14890_i), EC 2.7.1.1, 2.7.1.2
   H(+) + alpha-D-glucose 6-phosphate(2-) + ADP <-> ATP + alpha-D-glucose  (intracellular)
   Genes: NMB1390
   KEGG R01786

12. Polyphosphate:D-glucose 6-phosphotransferase (MNXR14977_i), EC 2.7.1.63
   an oligophosphate + alpha-D-glucose <-> an oligophosphate + alpha-D-glucose 6-phosphate(2-)  (intracellular)
   Genes: NMB1390
   KEGG R02189

13. Phosphoenolpyruvate:UDP-N-acetyl-D-glucosamine 1-carboxyvinyl-transferase (MNXR55980_i), EC 2.5.1.7
   UDP-N-acetyl-alpha-D-glucosamine(2-) + phosphoenolpyruvate <-> UDP-N-acetyl-3-O-(1-carboxylatovinyl)-alpha-D-glucosamine + phosphate  (intracellular)
   Genes: NMB0011 or MetaCyc_GHGG_11_MONOMER
   KEGG R00660

14. UDP-N-acetylmuramate:NADP+ oxidoreductase (MNXR56251_i), EC 1.1.1.158
   H(+) + NADH(2-) + UDP-N-acetyl-3-O-(1-carboxylatovinyl)-alpha-D-glucosamine <-> UDP-N-acetyl-alpha-D-muramate + NAD(+)  (intracellular)
   Genes: NMB0811
   KEGG R03191

15. CDP-4-dehydro-3,6-dideoxy-D-glucose:NAD+ 3-oxydoreductase (MNXR15326_i), EC 1.17.1.1
   H(+) + NADH(2-) + CDP-4-dehydro-6-deoxy-D-glucose(2-) <-> CDP-4-dehydro-3,6-dideoxy-D-glucose(2-) + H2O + NAD(+)  (intracellular)
   Genes: NMB1359
   KEGG R03391

16. CDP-4-dehydro-3,6-dideoxy-D-glucose:NADP+ 3-oxydoreductase (MNXR15327_i), EC 1.17.1.1
   H(+) + CDP-4-dehydro-6-deoxy-D-glucose(2-) + NADPH <-> CDP-4-dehydro-3,6-dideoxy-D-glucose(2-) + H2O + NADP(+)  (intracellular)
   Genes: NMB1359
   KEGG R03392

17. UDP-N-acetylmuramate:NADP+ oxidoreductase (MNXR55988_i), EC 1.1.1.158
   H(+) + UDP-N-acetyl-3-O-(1-carboxylatovinyl)-alpha-D-glucosamine + NADPH <-> NADP(+) + UDP-N-acetyl-alpha-D-muramate  (intracellular)
   Genes: NMB0811 or MetaCyc_GHGG_842_MONOMER
   KEGG R03192

18. phosphoenolpyruvate:N-acetyl-D-mannosamine C-(1-carboxyvinyl)transferase (phosphate-hydrolysing, 2-carboxy-2-oxoethyl-forming) (MNXR59284_i), EC 2.5.1.56, 4.1.3.19
   H2O + N-acetyl-alpha-D-mannosamine + phosphoenolpyruvate <-> N-acetylneuraminate + phosphate  (intracellular)
   Genes: NMB0068
   KEGG R01804

19. CTP:N-acetylneuraminate cytidylyltransferase (MNXR1223_i), EC 2.7.7.43
   H(+) + diphosphate(3-) + CMP-N-acetyl-beta-neuraminate <-> N-acetylneuraminate + CTP(3-)  (intracellular)
   Genes: NMB0069
   KEGG R01117

20. CTP:N-glycoloylneuraminate cytidylyltransferase (MNXR15600_i), EC 2.7.7.43
   H(+) + diphosphate(3-) + CMP-N-glycoloyl-beta-neuraminate(2-) <-> N-glycoloylneuraminate + CTP(3-)  (intracellular)
   Genes: NMB0069
   KEGG R04215

21. chitobiose N-acetylglucosaminohydrolase (MNXR5635_i), EC 3.2.1.52
   N,N'-diacetylchitobiose + H2O <-> 2 N-acetyl-D-glucosamine  (intracellular)
   Genes: NMB0530 or MetaCyc_GHGG_556_MONOMER
   KEGG R00022, R06141

22. phosphoenolpyruvate:N-acetyl-D-mannosamine-6-phosphate C-(1-carboxyvinyl)transferase (phosphate-hydrolysing, 2-carboxy-2-oxoethyl-forming) (MNXR54955_i), EC 2.5.1.56, 2.5.1.57
   N-acetyl-D-mannosamine-6-phosphate + H2O + phosphoenolpyruvate <-> N-acetylneuraminate-9-phosphate + phosphate  (intracellular)
   Genes: NMB0068
   KEGG R04435

23. N-acetylmuramate 6-phosphate hydro-lyase (N-acetyl-D-glucosamine 6-phosphate forming) (MNXR393_i), EC 4.2.1.126
   (R)-lactate + N-acetyl-D-glucosamine 6-phosphate <-> N-acetyl-beta-muramate 6-phosphate + H2O  (intracellular)
   KEGG R08555

24. GDP:D-mannose-1-phosphate guanylyltransferase (MNXR55693_i), EC 2.7.7.22
   H(+) + GDP-alpha-D-mannose + phosphate <-> H(+) + GDP(2-) + alpha-D-mannose 1-phosphate(2-)  (intracellular)
   Genes: MetaCyc_GHGG_1896_MONOMER
   KEGG R00883

25. GTP:alpha-D-mannose-1-phosphate guanylyltransferase (MNXR3412_i), EC 2.7.7.13
   H(+) + GTP + alpha-D-mannose 1-phosphate(2-) <-> diphosphate(3-) + GDP-alpha-D-mannose  (intracellular)
   Genes: MetaCyc_GHGG_1896_MONOMER
   KEGG R00885